Chlorocyclohexane and chlorobenzene degradation in an organism or community that the file does not name
Subsystem of 1496.2358.PATRIC.KEGGprot.bhi (csbl/cdifficile_diet_interactions), a genome-scale metabolic model of an organism or community that the file does not name. It holds 7 reactions and 4 genes.
The model file names no subsystems; reactions are grouped by the subsystem or pathway that their identifiers have in BiGG, VMH, KEGG or MetaCyc, so a group may be only a fragment of its pathway.
The model names genes by KEGG entries, such as pla:Plav_2252. These are probably homologs, not this organism's own genes.

reaction | equation | compartment | EC | gene rule | PMID
rxn38509_c: 4-carboxymethylenebut-2-en-4-olide lactonohydrolase | trans-4-Carboxymethylenebut-2-en-4-olide + H2O <-> Maleylacetate + H+ | cytosol | 3.1.1.45 | pla:Plav_2252 or mgy:MGMSRv2__3679 | -
rxn38059_c: 4-Carboxymethylenebut-2-en-4-olide lactonohydrolase | 4-Carboxymethylenebut-2-en-4-olide + H2O <-> H+ + Maleylacetate | cytosol | 3.1.1.45 | pla:Plav_2252 or mgy:MGMSRv2__3679 | -
rxn04650_c: 4-carboxymethylenebut-2-en-4-olide lactonohydrolase | 2,5-Dichloro-carboxymethylenebut-2-en-4-olide + H2O -> 2,5-Dichloro-4-oxohex-2-enedioate + H+ | cytosol | 3.1.1.45 | pla:Plav_2252 or mgy:MGMSRv2__3679 | -
rxn15998_c: 2,3,5-trichlorodienelactone lactonohydrolase | 2,3,5-Trichlorodienelactone + H2O -> 2,3,5-Trichloromaleylacetate + H+ | cytosol | 3.1.1.45 | pla:Plav_2252 or mgy:MGMSRv2__3679 | -
rxn03691_c: rxn03691 | 3-Chloro-cis,cis-muconate + H+ <-> Cl- + Protoanemonin + CO2 | cytosol | 5.5.1.1 | bkw:BkAM31D_16425 | -
rxn03599_c: Chloroacetic acid halidohydrolase | Chloroacetic acid + H2O <-> H+ + Cl- + Glycolate | cytosol | 3.8.1.2, 3.8.1.3 | cdf:CD630_17350 | -
rxn03800_c: Protoanemonin lactonohydrolase | Protoanemonin + H2O <-> cis-Acetylacrylate + H+ | cytosol | 3.1.1.45 | pla:Plav_2252 or mgy:MGMSRv2__3679 | -